Pathway: Purine metabolism - Mesorhizobium sp. AaZ16
KEGG pathway meaa00230
Organism: Mesorhizobium sp. AaZ16 (Prokaryotes > Bacteria > Alphaproteobacteria > Mesorhizobium)
Genes are placed on KEGG's reference pathway by orthology. The organism may not use every step.
Class: Metabolism > Nucleotide metabolism

Adenine ribonucleotide degradation, AMP => Urate (module M00958, complete in this genome):
(1) AMP => IMP. Reaction R00181. No gene is listed for this step.
(2) IMP => Inosine. IMP + H2O <=> Inosine + Orthophosphate (R01126, EC 3.1.3.5). Catalysed by 5'/3'-nucleotidase: surE (ACG873_11080); 5'-nucleotidase / UDP-sugar diphosphatase: ACG873_19275.
(3) From the substrate of step 1: AMP => Adenosine. AMP + H2O <=> Adenosine + Orthophosphate (R00183, EC 3.1.3.5). Catalysed by 5'/3'-nucleotidase: surE; 5'-nucleotidase / UDP-sugar diphosphatase: ACG873_19275.
(4) Adenosine => Inosine. Adenosine + H2O <=> Inosine + Ammonia (R01560, EC 3.5.4.4). Catalysed by adenosine deaminase: ACG873_27505; purine-nucleoside/S-methyl-5'-thioadenosine phosphorylase / adenosine deaminase: pgeF (ACG873_18270).
(5) Inosine <=> Hypoxanthine. Inosine + Orthophosphate <=> Hypoxanthine + alpha-D-Ribose 1-phosphate (R01863, EC 2.4.2.1). Catalysed by purine-nucleoside phosphorylase: ACG873_10165; purine-nucleoside phosphorylase: ACG873_11865; purine-nucleoside/S-methyl-5'-thioadenosine phosphorylase / adenosine deaminase: pgeF.
(6) Hypoxanthine => Xanthine. Hypoxanthine + NAD+ + H2O <=> Xanthine + NADH + H+ (R01768, EC 1.17.1.4). Catalysed by xanthine dehydrogenase YagR molybdenum-binding subunit: ACG873_16600, ACG873_17740; xanthine dehydrogenase YagS FAD-binding subunit: ACG873_16595, ACG873_17745; xanthine dehydrogenase small subunit: xdhA (ACG873_19855); xanthine dehydrogenase large subunit: xdhB (ACG873_19850); xanthine dehydrogenase YagT iron-sulfur-binding subunit: ACG873_16590, ACG873_17750.
(7) Xanthine => Urate. Xanthine + NAD+ + H2O <=> Urate + NADH + H+ (R02103, EC 1.17.1.4). Catalysed by xanthine dehydrogenase YagR molybdenum-binding subunit: ACG873_16600, ACG873_17740; xanthine dehydrogenase YagS FAD-binding subunit: ACG873_16595, ACG873_17745; xanthine dehydrogenase small subunit: xdhA; xanthine dehydrogenase large subunit: xdhB; xanthine dehydrogenase YagT iron-sulfur-binding subunit: ACG873_16590, ACG873_17750.

Guanine ribonucleotide biosynthesis, IMP => GDP,GTP (module M00050, complete in this genome):
(1) IMP => Xanthosine 5'-phosphate. IMP + NAD+ + H2O <=> Xanthosine 5'-phosphate + NADH + H+ (R01130, EC 1.1.1.205). Catalysed by IMP dehydrogenase: guaB (ACG873_08315).
(2) Xanthosine 5'-phosphate => GMP. ATP + Xanthosine 5'-phosphate + Ammonia <=> AMP + Diphosphate + GMP (R01230, EC 6.3.5.2). Catalysed by GMP synthase (glutamine-hydrolysing): ACG873_23345, guaA (ACG873_30975). Alternatively: ATP + Xanthosine 5'-phosphate + L-Glutamine + H2O <=> AMP + Diphosphate + GMP + L-Glutamate (R01231, EC 6.3.5.2). Catalysed by GMP synthase (glutamine-hydrolysing): ACG873_23345, guaA.
(3) GMP <=> GDP. ATP + GMP <=> ADP + GDP (R00332, EC 2.7.4.8). Catalysed by guanylate kinase: gmk (ACG873_06935).
(4) GDP <=> GTP. ATP + GDP <=> ADP + GTP (R00330, EC 2.7.4.6). Catalysed by nucleoside-diphosphate kinase: ndk (ACG873_07055).

Adenine ribonucleotide biosynthesis, IMP => ADP,ATP (module M00049, complete in this genome):
(1) IMP => N6-(1,2-Dicarboxyethyl)-AMP. GTP + IMP + L-Aspartate <=> GDP + Orthophosphate + N6-(1,2-Dicarboxyethyl)-AMP (R01135, EC 6.3.4.4). Catalysed by adenylosuccinate synthase: ACG873_22265, ACG873_23285.
(2) N6-(1,2-Dicarboxyethyl)-AMP => AMP. N6-(1,2-Dicarboxyethyl)-AMP <=> Fumarate + AMP (R01083, EC 4.3.2.2). Catalysed by adenylosuccinate lyase: purB (ACG873_11725).
(3) AMP <=> ADP. ATP + AMP <=> 2 ADP (R00127, EC 2.7.4.3). Catalysed by adenylate kinase: ACG873_08930.
(4) ADP <=> ATP. ATP + NDP <=> ADP + Nucleoside triphosphate (R00331, EC 2.7.4.6). Catalysed by nucleoside-diphosphate kinase: ndk.

Guanine ribonucleotide degradation, GMP => Urate (module M00959, complete in this genome):
(1) GMP => Guanosine. GMP + H2O <=> Guanosine + Orthophosphate (R01227, EC 3.1.3.5). Catalysed by 5'/3'-nucleotidase: surE; 5'-nucleotidase / UDP-sugar diphosphatase: ACG873_19275.
(2) Guanosine <=> Guanine. Guanosine + Orthophosphate <=> Guanine + alpha-D-Ribose 1-phosphate (R02147, EC 2.4.2.1). Catalysed by purine-nucleoside phosphorylase: ACG873_10165; purine-nucleoside phosphorylase: ACG873_11865; purine-nucleoside/S-methyl-5'-thioadenosine phosphorylase / adenosine deaminase: pgeF.
(3) Guanine => Xanthine. Guanine + H2O <=> Xanthine + Ammonia (R01676, EC 3.5.4.3). Catalysed by guanine deaminase: guaD (ACG873_19820).
(4) Xanthine => Urate. Reaction R02103 (ACG873_16600, ACG873_17740, ACG873_16595, ACG873_17745, xdhA, xdhB, ACG873_16590, ACG873_17750), as in step 7 of module M00958.

De novo purine biosynthesis, PRPP + glutamine => IMP (module M00048, partly present):
(1) 5-Phospho-alpha-D-ribose 1-diphosphate + L-Glutamine => 5-Phosphoribosylamine. Reaction R01072. No gene is listed for this step.
(2) 5-Phosphoribosylamine => 5'-Phosphoribosylglycinamide. ATP + 5-Phosphoribosylamine + Glycine <=> ADP + Orthophosphate + 5'-Phosphoribosylglycinamide (R04144, EC 6.3.4.13). Catalysed by phosphoribosylamine---glycine ligase: purD (ACG873_05085).
(3) 5'-Phosphoribosylglycinamide => 5'-Phosphoribosyl-N-formylglycinamide. 10-Formyltetrahydrofolate + 5'-Phosphoribosylglycinamide <=> Tetrahydrofolate + 5'-Phosphoribosyl-N-formylglycinamide (R04325, EC 2.1.2.2). Catalysed by phosphoribosylglycinamide formyltransferase 1: purN (ACG873_07105).
(4) 5'-Phosphoribosyl-N-formylglycinamide => 2-(Formamido)-N1-(5'-phosphoribosyl)acetamidine. ATP + 5'-Phosphoribosyl-N-formylglycinamide + L-Glutamine + H2O <=> ADP + Orthophosphate + 2-(Formamido)-N1-(5'-phosphoribosyl)acetamidine + L-Glutamate (R04463, EC 6.3.5.3). Catalysed by phosphoribosylformylglycinamidine synthase subunit PurS: purS (ACG873_12530); phosphoribosylformylglycinamidine synthase subunit PurQ / glutaminase: purQ (ACG873_12540); phosphoribosylformylglycinamidine synthase subunit PurL: purL (ACG873_12550).
(5) 2-(Formamido)-N1-(5'-phosphoribosyl)acetamidine => Aminoimidazole ribotide. ATP + 2-(Formamido)-N1-(5'-phosphoribosyl)acetamidine <=> ADP + Orthophosphate + Aminoimidazole ribotide (R04208, EC 6.3.3.1). Catalysed by phosphoribosylformylglycinamidine cyclo-ligase: purM (ACG873_07110).
(6) Aminoimidazole ribotide => 5-Carboxyamino-1-(5-phospho-D-ribosyl)imidazole. ATP + Aminoimidazole ribotide + HCO3- <=> ADP + Orthophosphate + 5-Carboxyamino-1-(5-phospho-D-ribosyl)imidazole (R07404, EC 6.3.4.18). Catalysed by 5-(carboxyamino)imidazole ribonucleotide synthase: ACG873_22085.
(7) 5-Carboxyamino-1-(5-phospho-D-ribosyl)imidazole <=> 1-(5-Phospho-D-ribosyl)-5-amino-4-imidazolecarboxylate. Reaction R07405. No gene is listed for this step.
(8) 1-(5-Phospho-D-ribosyl)-5-amino-4-imidazolecarboxylate <=> 1-(5'-Phosphoribosyl)-5-amino-4-(N-succinocarboxamide)-imidazole. ATP + 1-(5-Phospho-D-ribosyl)-5-amino-4-imidazolecarboxylate + L-Aspartate <=> ADP + Orthophosphate + 1-(5'-Phosphoribosyl)-5-amino-4-(N-succinocarboxamide)-imidazole (R04591, EC 6.3.2.6). Catalysed by phosphoribosylaminoimidazole-succinocarboxamide synthase: purC (ACG873_12525).
(9) 1-(5'-Phosphoribosyl)-5-amino-4-(N-succinocarboxamide)-imidazole <=> 1-(5'-Phosphoribosyl)-5-amino-4-imidazolecarboxamide. 1-(5'-Phosphoribosyl)-5-amino-4-(N-succinocarboxamide)-imidazole <=> Fumarate + 1-(5'-Phosphoribosyl)-5-amino-4-imidazolecarboxamide (R04559, EC 4.3.2.2). Catalysed by adenylosuccinate lyase: purB.
(10) 1-(5'-Phosphoribosyl)-5-amino-4-imidazolecarboxamide => 1-(5'-Phosphoribosyl)-5-formamido-4-imidazolecarboxamide. 10-Formyltetrahydrofolate + 1-(5'-Phosphoribosyl)-5-amino-4-imidazolecarboxamide <=> Tetrahydrofolate + 1-(5'-Phosphoribosyl)-5-formamido-4-imidazolecarboxamide (R04560, EC 2.1.2.3). Catalysed by phosphoribosylaminoimidazolecarboxamide formyltransferase / IMP cyclohydrolase: purH (ACG873_23090).
(11) 1-(5'-Phosphoribosyl)-5-formamido-4-imidazolecarboxamide <=> IMP. IMP + H2O <=> 1-(5'-Phosphoribosyl)-5-formamido-4-imidazolecarboxamide (R01127, EC 3.5.4.10). Catalysed by phosphoribosylaminoimidazolecarboxamide formyltransferase / IMP cyclohydrolase: purH.

Deoxyribonucleotide biosynthesis, ADP/GDP/CDP/UDP => dATP/dGTP/dCTP/dUTP (module M00053, partly present):
(1) ADP => dADP. dADP + Thioredoxin disulfide + H2O <=> Thioredoxin + ADP (R02017, EC 1.17.4.1). Catalysed by ribonucleoside-diphosphate reductase alpha chain: ACG873_11590.
(2) dADP <=> dATP. ATP + dADP <=> ADP + dATP (R01137, EC 2.7.4.6). Catalysed by nucleoside-diphosphate kinase: ndk.
(3) New starting compound: GDP => dGDP. dGDP + Thioredoxin disulfide + H2O <=> GDP + Thioredoxin (R02019, EC 1.17.4.1). Catalysed by ribonucleoside-diphosphate reductase alpha chain: ACG873_11590.
(4) dGDP <=> dGTP. ATP + dGDP <=> ADP + dGTP (R01857, EC 2.7.4.6). Catalysed by nucleoside-diphosphate kinase: ndk.
(5) New starting compound: CDP => dCDP. dCDP + Thioredoxin disulfide + H2O <=> Thioredoxin + CDP (R02024, EC 1.17.4.1). Catalysed by ribonucleoside-diphosphate reductase alpha chain: ACG873_11590.
(6) dCDP => dCTP. ATP + dCDP <=> ADP + dCTP (R02326, EC 2.7.4.6). Catalysed by nucleoside-diphosphate kinase: ndk.
(7) New starting compound: UDP => dUDP. dUDP + Thioredoxin disulfide + H2O <=> Thioredoxin + UDP (R02018, EC 1.17.4.1). Catalysed by ribonucleoside-diphosphate reductase alpha chain: ACG873_11590.
(8) dUDP => dUTP. ATP + dUDP <=> ADP + dUTP (R02331, EC 2.7.4.6). Catalysed by nucleoside-diphosphate kinase: ndk.

Further reactions:
- 5-Hydroxyisourate => 5-Hydroxy-2-oxo-4-ureido-2,5-dihydro-1H-imidazole-5-carboxylate. 5-Hydroxyisourate + H2O <=> 5-Hydroxy-2-oxo-4-ureido-2,5-dihydro-1H-imidazole-5-carboxylate (R06601, EC 3.5.2.17). Catalysed by 5-hydroxyisourate hydrolase: uraH (ACG873_19860).
- (S)-Allantoin <=> Allantoate. (S)-Allantoin + H2O <=> Allantoate (R02425, EC 3.5.2.5). Catalysed by allantoinase: puuE (ACG873_19865).
- D-Ribose 5-phosphate => 5-Phospho-alpha-D-ribose 1-diphosphate. ATP + D-Ribose 5-phosphate <=> AMP + 5-Phospho-alpha-D-ribose 1-diphosphate (R01049, EC 2.7.6.1). Catalysed by ribose-phosphate pyrophosphokinase: ACG873_18285.
- 1-(5'-Phosphoribosyl)-5-amino-4-imidazolecarboxamide <=> 5-Amino-4-imidazolecarboxyamide. 1-(5'-Phosphoribosyl)-5-amino-4-imidazolecarboxamide + Diphosphate <=> 5-Amino-4-imidazolecarboxyamide + 5-Phospho-alpha-D-ribose 1-diphosphate (R04378, EC 2.4.2.7). Catalysed by adenine phosphoribosyltransferase: ACG873_18350.
- AMP => Adenine. AMP + H2O <=> Adenine + D-Ribose 5-phosphate (R00182, EC 3.2.2.4). Catalysed by AMP nucleosidase: ACG873_06230.
- Adenine => Hypoxanthine. Adenine + H2O <=> Hypoxanthine + Ammonia (R01244, EC 3.5.4.2). Catalysed by adenine deaminase: ade (ACG873_13960).
- Hypoxanthine => IMP. IMP + Diphosphate <=> Hypoxanthine + 5-Phospho-alpha-D-ribose 1-diphosphate (R01132, EC 2.4.2.8). Catalysed by hypoxanthine phosphoribosyltransferase: hpt (ACG873_20840).
- Adenine <=> Deoxyadenosine. Deoxyadenosine + Orthophosphate <=> Adenine + 2-Deoxy-D-ribose 1-phosphate (R02557, EC 2.4.2.1). Catalysed by purine-nucleoside phosphorylase: ACG873_10165; purine-nucleoside phosphorylase: ACG873_11865.
- Deoxyadenosine => dAMP. ATP + Deoxyadenosine <=> ADP + dAMP (R02089, EC 2.7.1.76). Catalysed by deoxyadenosine/deoxycytidine kinase: ACG873_03990, ACG873_12945.
- dAMP <=> dADP. ATP + dAMP <=> ADP + dADP (R01547, EC 2.7.4.3). Catalysed by adenylate kinase: ACG873_08930.
- dAMP <=> Deoxyadenosine. dAMP + H2O <=> Deoxyadenosine + Orthophosphate (R02088, EC 3.1.3.5, 3.1.3.89). Catalysed by 5'/3'-nucleotidase: surE; 5'-nucleotidase: ACG873_06580, ACG873_23280; 5'-nucleotidase / UDP-sugar diphosphatase: ACG873_19275.
- Deoxyadenosine => Deoxyinosine. Deoxyadenosine + H2O <=> Deoxyinosine + Ammonia (R02556, EC 3.5.4.4). Catalysed by adenosine deaminase: ACG873_27505.
- Deoxyinosine <=> Hypoxanthine. Deoxyinosine + Orthophosphate <=> Hypoxanthine + 2-Deoxy-D-ribose 1-phosphate (R02748, EC 2.4.2.1). Catalysed by purine-nucleoside phosphorylase: ACG873_10165; purine-nucleoside phosphorylase: ACG873_11865.
- AMP <=> Adenine. AMP + Diphosphate <=> Adenine + 5-Phospho-alpha-D-ribose 1-diphosphate (R00190, EC 2.4.2.7). Catalysed by adenine phosphoribosyltransferase: ACG873_18350.
- Adenosine <=> Adenine. Adenosine + Orthophosphate <=> Adenine + alpha-D-Ribose 1-phosphate (R01561, EC 2.4.2.1). Catalysed by purine-nucleoside phosphorylase: ACG873_10165; purine-nucleoside phosphorylase: ACG873_11865; purine-nucleoside/S-methyl-5'-thioadenosine phosphorylase / adenosine deaminase: pgeF.
- Xanthine => Xanthosine 5'-phosphate. Xanthosine 5'-phosphate + Diphosphate <=> Xanthine + 5-Phospho-alpha-D-ribose 1-diphosphate (R02142, EC 2.4.2.22, 2.4.2.8). Catalysed by hypoxanthine phosphoribosyltransferase: hpt; xanthine phosphoribosyltransferase: gpt (ACG873_09005).
- Xanthosine 5'-phosphate => Xanthosine. Xanthosine 5'-phosphate + H2O <=> Xanthosine + Orthophosphate (R02719, EC 3.1.3.5). Catalysed by 5'/3'-nucleotidase: surE; 5'-nucleotidase / UDP-sugar diphosphatase: ACG873_19275.
- Xanthosine <=> Xanthine. Xanthosine + Orthophosphate <=> Xanthine + alpha-D-Ribose 1-phosphate (R02297, EC 2.4.2.1). Catalysed by purine-nucleoside phosphorylase: ACG873_10165; purine-nucleoside phosphorylase: ACG873_11865.
- (S)-Ureidoglycine => (S)-Ureidoglycolate. (S)-Ureidoglycine + H2O <=> (S)-Ureidoglycolate + Ammonia (R05554, EC 3.5.3.26). Catalysed by (S)-ureidoglycine aminohydrolase: ACG873_19875.
- (S)-Ureidoglycolate <=> Urea + Glyoxylate. (S)-Ureidoglycolate <=> Glyoxylate + Urea (R00776, EC 4.3.2.3). Catalysed by ureidoglycolate lyase: ACG873_19880.
- Urea => HCO3- + Ammonia. Urea + 2 H2O <=> HCO3- + 2 Ammonia (R13420, EC 3.5.1.5). Catalysed by urease subunit alpha: ureC (ACG873_25275); urease subunit beta: ACG873_25290; urease subunit gamma: ACG873_25305.
- ATP => AMP. ATP + H2O <=> AMP + Diphosphate (R00087, EC 3.6.1.9). Catalysed by nucleoside triphosphate diphosphatase: mazG (ACG873_10865).
- ATP => 3',5'-Cyclic AMP. ATP <=> 3',5'-Cyclic AMP + Diphosphate (R00089, EC 4.6.1.1). Catalysed by adenylate cyclase: ACG873_06145, ACG873_07630, ACG873_10110, ACG873_16580, ACG873_20525, ACG873_21270, ACG873_22955, ACG873_23250, ACG873_25665, ACG873_25745, ACG873_25875, ACG873_26215, ACG873_26560, ACG873_27125, ACG873_27390, ACG873_29025, ACG873_29085, ACG873_29615.
- Guanine => GMP. GMP + Diphosphate <=> Guanine + 5-Phospho-alpha-D-ribose 1-diphosphate (R01229, EC 2.4.2.22, 2.4.2.8). Catalysed by hypoxanthine phosphoribosyltransferase: hpt; xanthine phosphoribosyltransferase: gpt.
- dGMP <=> Deoxyguanosine. dGMP + H2O <=> Deoxyguanosine + Orthophosphate (R01968, EC 3.1.3.5, 3.1.3.89). Catalysed by 5'/3'-nucleotidase: surE; 5'-nucleotidase: ACG873_06580, ACG873_23280; 5'-nucleotidase / UDP-sugar diphosphatase: ACG873_19275.
- dGMP <=> dGDP. ATP + dGMP <=> ADP + dGDP (R02090, EC 2.7.4.8). Catalysed by guanylate kinase: gmk.
- N6-Succino-2-amino-2'-deoxyadenylate => dZMP. N6-Succino-2-amino-2'-deoxyadenylate <=> dZMP + Fumarate (R12851, EC 4.3.2.2). Catalysed by adenylosuccinate lyase: purB.
- dZMP => dZDP. dZMP + ATP <=> dZDP + ADP (R12852, EC 2.7.4.8). Catalysed by guanylate kinase: gmk.
- dZDP => dZTP. dZDP + ATP <=> dZTP + ADP (R12853, EC 2.7.4.6). Catalysed by nucleoside-diphosphate kinase: ndk.
- Deoxyguanosine <=> Guanine. Deoxyguanosine + Orthophosphate <=> Guanine + 2-Deoxy-D-ribose 1-phosphate (R01969, EC 2.4.2.1). Catalysed by purine-nucleoside phosphorylase: ACG873_10165; purine-nucleoside phosphorylase: ACG873_11865.
- dGTP => Deoxyguanosine. dGTP + H2O <=> Deoxyguanosine + Triphosphate (R01856, EC 3.1.5.1). Catalysed by dGTPase: ACG873_10675.
- GTP => GMP. GTP + H2O <=> GMP + Diphosphate (R00426, EC 3.6.1.9). Catalysed by nucleoside triphosphate diphosphatase: mazG.
- GTP => Guanosine 3'-diphosphate 5'-triphosphate. ATP + GTP <=> AMP + Guanosine 3'-diphosphate 5'-triphosphate (R00429, EC 2.7.6.5). Catalysed by GTP diphosphokinase / guanosine-3',5'-bis(diphosphate) 3'-diphosphatase: ACG873_06485.
- Guanosine 3'-diphosphate 5'-triphosphate <=> Guanosine 3',5'-bis(diphosphate). Guanosine 3'-diphosphate 5'-triphosphate + H2O <=> Guanosine 3',5'-bis(diphosphate) + Orthophosphate (R03409, EC 3.6.1.11, 3.6.1.40). Catalysed by exopolyphosphatase / guanosine-5'-triphosphate,3'-diphosphate pyrophosphatase: ppx (ACG873_07420), ACG873_08250.
- Guanosine 3',5'-bis(diphosphate) <=> GDP. Guanosine 3',5'-bis(diphosphate) + H2O <=> GDP + Diphosphate (R00336, EC 3.1.7.2). Catalysed by GTP diphosphokinase / guanosine-3',5'-bis(diphosphate) 3'-diphosphatase: ACG873_06485.
- GTP => 3',5'-Cyclic GMP. GTP <=> 3',5'-Cyclic GMP + Diphosphate (R00434, EC 4.6.1.1). Catalysed by adenylate cyclase: ACG873_06145, ACG873_07630, ACG873_10110, ACG873_16580, ACG873_20525, ACG873_21270, ACG873_22955, ACG873_23250, ACG873_25665, ACG873_25745, ACG873_25875, ACG873_26215, ACG873_26560, ACG873_27125, ACG873_27390, ACG873_29025, ACG873_29085, ACG873_29615.
- IDP <=> ITP. ATP + IDP <=> ADP + ITP (R00722, EC 2.7.4.6). Catalysed by nucleoside-diphosphate kinase: ndk.
- ITP => IMP. ITP + H2O <=> IMP + Diphosphate (R00720, EC 3.6.1.66, 3.6.1.8). Catalysed by nucleoside triphosphate diphosphatase: mazG.
- alpha-D-Ribose 1-phosphate <=> D-Ribose 5-phosphate (R01057, EC 5.4.2.2, 5.4.2.7). Catalysed by phosphoglucomutase: ACG873_05600; phosphopentomutase: ACG873_28130; phosphomannomutase / phosphoglucomutase: ACG873_05645.
- dIDP <=> dITP. ATP + dIDP <=> ADP + dITP (R03530, EC 2.7.4.6). Catalysed by nucleoside-diphosphate kinase: ndk.
- 2',3'-Cyclic AMP => 3'-AMP. 2',3'-Cyclic AMP + H2O <=> 3'-AMP (R03537, EC 3.1.4.16). Catalysed by 2',3'-cyclic-nucleotide 2'-phosphodiesterase / 3'-nucleotidase: ACG873_09125; 2',3'-cyclic-nucleotide 2'-phosphodiesterase: ACG873_22555.
- 3'-AMP => Adenosine. 3'-AMP + H2O <=> Adenosine + Orthophosphate (R01562, EC 3.1.3.6). Catalysed by 2',3'-cyclic-nucleotide 2'-phosphodiesterase / 3'-nucleotidase: ACG873_09125; 5'/3'-nucleotidase: surE.
- 2',3'-Cyclic GMP => Guanosine 3'-phosphate. 2',3'-Cyclic GMP + H2O <=> Guanosine 3'-phosphate (R05135, EC 3.1.4.16). Catalysed by 2',3'-cyclic-nucleotide 2'-phosphodiesterase / 3'-nucleotidase: ACG873_09125; 2',3'-cyclic-nucleotide 2'-phosphodiesterase: ACG873_22555.
- Guanosine 3'-phosphate => Guanosine. Guanosine 3'-phosphate + H2O <=> Guanosine + Orthophosphate (R02148, EC 3.1.3.6). Catalysed by 2',3'-cyclic-nucleotide 2'-phosphodiesterase / 3'-nucleotidase: ACG873_09125; 5'/3'-nucleotidase: surE.
- Sulfate => Adenylyl sulfate. ATP + Sulfate <=> Diphosphate + Adenylyl sulfate (R00529, EC 2.7.7.4). Catalysed by bifunctional enzyme CysN/CysC: cysN (ACG873_05540), cysN (ACG873_31455); sulfate adenylyltransferase subunit 2: cysD (ACG873_05535).
- Adenylyl sulfate => 3'-Phosphoadenylyl sulfate. ATP + Adenylyl sulfate <=> ADP + 3'-Phosphoadenylyl sulfate (R00509, EC 2.7.1.25). Catalysed by bifunctional enzyme CysN/CysC: cysN.

Modules complete in this genome:
- Adenine ribonucleotide biosynthesis, IMP => ADP,ATP (M00049)
- Guanine ribonucleotide biosynthesis, IMP => GDP,GTP (M00050)
- PRPP biosynthesis, ribose-5P => PRPP (M00005)
- Guanine ribonucleotide degradation, GMP => Urate (M00959)
- Adenine ribonucleotide degradation, AMP => Urate (M00958)
